AGORA2 Blautia torques ERR2221189: Pyruvate metabolism
Organism: Blautia torques ERR2221189
19 reactions and 20 genes.

1. acetaldehyde dehydrogenase (acetylating), EC 1.2.1.10
   Acetaldehyde + CoA + NAD+ <=> Acetyl-CoA + H+ + NADH  (cytosol)
   Genes: ERR2221189.contigs.RAST.CDS.922
   MetaNetX MNXR353

2. Acetyl-CoA:carbon-dioxide ligase (ADP-forming), EC 6.4.1.2
   Acetyl-CoA + Carboxybiotin-carboxyl-carrier protein => Holocarboxylase (biotin covalent bound to Lys residue of apoC) + Malonyl-CoA  (cytosol)
   Genes: (ERR2221189.contigs.RAST.CDS.2069 or ERR2221189.contigs.RAST.CDS.619) and ERR2221189.contigs.RAST.CDS.619
   MetaNetX MNXR48676

3. Pyruvate-flavodoxin oxidoreductase (EC 1.2.7.-), EC 1.2.7.1
   Acetyl-CoA + CO2 + Reduced ferredoxin <=> CoA + Oxidized ferredoxin + H+ + Pyruvate  (cytosol)
   Genes: ERR2221189.contigs.RAST.CDS.2000
   MetaNetX MNXR84837

4. D-Lactate Dehydrogenase, EC 1.1.1.28
   D-lactate + NAD+ <=> H+ + NADH + Pyruvate  (cytosol)
   Genes: ERR2221189.contigs.RAST.CDS.508
   Rhea 16372; KEGG R00704; MetaNetX MNXR101037

5. pyruvate formate lyase, EC 2.3.1.54
   CoA + Pyruvate => Acetyl-CoA + Formate  (cytosol)
   Genes: ERR2221189.contigs.RAST.CDS.1368 or ERR2221189.contigs.RAST.CDS.1367
   MetaNetX MNXR4175

6. phosphotransacetylase, EC 2.3.1.8
   Acetyl-CoA + phosphate <=> Acetyl phosphate + CoA  (cytosol)
   Genes: ERR2221189.contigs.RAST.CDS.788
   MetaNetX MNXR4502

7. acetate kinase, EC 2.7.2.1
   Acetate + ATP <=> Acetyl phosphate + ADP  (cytosol)
   Genes: ERR2221189.contigs.RAST.CDS.789
   MetaNetX MNXR390

8. acylphosphatase (2), EC 3.6.1.7
   Acetyl phosphate + H2O => Acetate + H+ + phosphate  (cytosol)
   Genes: ERR2221189.contigs.RAST.CDS.889
   MetaNetX MNXR461

9. alcohol dehydrogenase (glycerol), EC 1.1.1.1
   D-Glyceraldehyde + H+ + NADH <=> Glycerol + NAD+  (cytosol)
   Genes: ERR2221189.contigs.RAST.CDS.1124 or ERR2221189.contigs.RAST.CDS.922 or ERR2221189.contigs.RAST.CDS.1828
   MetaNetX MNXR68334

10. alcohol dehydrogenase (butanol), EC 1.1.1.-
   butanol + NAD+ <=> Butanal + H+ + NADH  (cytosol)
   Genes: unknown gene and (ERR2221189.contigs.RAST.CDS.2152 or ERR2221189.contigs.RAST.CDS.2355)
   MetaNetX MNXR15352

11. L-Lactate dehydrogenase, irreversible
   2 Ferricytochrome c + L-lactate => 2 Ferrocytochrome C + 2 H+ + Pyruvate  (cytosol)
   Genes: ERR2221189.contigs.RAST.CDS.2481

12. L-Lactate dehydrogenase (ubiquinone), EC 1.1.2.3
   L-lactate + Ubiquinone-8 => Pyruvate + Ubiquinol-8  (cytosol)
   Genes: ERR2221189.contigs.RAST.CDS.2481
   MetaNetX MNXR55668

13. L-Lactate dehydrogenase (menaquinone), EC 1.1.2.3
   L-lactate + Menaquinone 8 => Menaquinol 8 + Pyruvate  (cytosol)
   Genes: ERR2221189.contigs.RAST.CDS.2481
   MetaNetX MNXR69304

14. Malic Enzyme (NADP), EC 1.1.1.40
   L-malate + NADP+ => CO2 + NADPH + Pyruvate  (cytosol)
   Genes: ERR2221189.contigs.RAST.CDS.2522
   Rhea 18256; KEGG R00216; MetaNetX MNXR101443

15. Methylglyoxal Synthase, EC 4.2.3.3
   Dihydroxyacetone phosphate => methylglyoxal + phosphate  (cytosol)
   Genes: ERR2221189.contigs.RAST.CDS.2479 or ERR2221189.contigs.RAST.CDS.704
   Rhea 17940; KEGG R01016; MetaNetX MNXR101551

16. Lactoylglutathione Lyase, EC 4.4.1.5
   Reduced glutathione + methylglyoxal => (R)-S-lactoylglutathionate(1-)  (cytosol)
   Genes: ERR2221189.contigs.RAST.CDS.2266
   Rhea 19072; KEGG R02530; MetaNetX MNXR100355

17. Hydroxyacylglutathione Hydrolase, EC 3.1.2.6
   H2O + (R)-S-lactoylglutathionate(1-) => Reduced glutathione + H+ + D-lactate  (cytosol)
   Genes: ERR2221189.contigs.RAST.CDS.553
   Rhea 25248; KEGG R01736; MetaNetX MNXR100353

18. D-Lactate dehydrogenase irreversible, EC 1.1.2.4, 1.1.2.5
   2 Ferricytochrome c + D-lactate => 2 Ferrocytochrome C + 2 H+ + Pyruvate  (cytosol)
   Genes: ERR2221189.contigs.RAST.CDS.508
   MetaNetX MNXR68632

19. D-lactate dehydrogenase, EC 1.1.2.4
   D-lactate + Ubiquinone-8 => Pyruvate + Ubiquinol-8  (cytosol)
   Genes: ERR2221189.contigs.RAST.CDS.508
   MetaNetX MNXR69308